Cardiolipin Biosynthesis CL(22:6(4Z,7Z,10Z,13Z,16Z,19Z)/16:0/20:2(11Z,14Z)/22:5(4Z,7Z,10Z,13Z,16Z)) (SMP0313979)

Organism: Mus musculus
Category: Metabolite Pathway / Metabolic

Summary
Cardiolipin (CL) is an important component of the inner mitochondrial membrane where it constitutes about 20% of the total lipid composition. It is essential for the optimal function of numerous enzymes that are involved in mitochondrial energy metabolism (Wikipedia). Cardiolipin biosynthesis occurs mainly in the mitochondria, but there also exists an alternative synthesis route for CDP-diacylglycerol that takes place in the endoplasmic reticulum. This second route may supplement this pathway. All membrane-localized enzymes are coloured dark green in the image. First, dihydroxyacetone phosphate (or glycerone phosphate) from glycolysis is used by the cytosolic enzyme glycerol-3-phosphate dehydrogenase [NAD(+)] to synthesize sn-glycerol 3-phosphate. Second, the mitochondrial outer membrane enzyme glycerol-3-phosphate acyltransferase esterifies an acyl-group to the sn-1 position of sn-glycerol 3-phosphate to form 1-acyl-sn-glycerol 3-phosphate (lysophosphatidic acid or LPA). Third, the enzyme 1-acyl-sn-glycerol-3-phosphate acyltransferase converts LPA into phosphatidic acid (PA or 1,2-diacyl-sn-glycerol 3-phosphate) by esterifying an acyl-group to the sn-2 position of the glycerol backbone. PA is then transferred to the inner mitochondrial membrane to continue cardiolipin synthesis. Fourth, magnesium-dependent phosphatidate cytidylyltransferase catalyzes the conversion of PA into CDP-diacylglycerol. Fifth, CDP-diacylglycerol--glycerol-3-phosphate 3-phosphatidyltransferase synthesizes phosphatidylglycerophosphate (PGP). Sixth, phosphatidylglycerophosphatase and protein-tyrosine phosphatase dephosphorylates PGP to form phosphatidylglycerol (PG). Last, cardiolipin synthase catalyzes the synthesis of cardiolipin by transferring a phosphatidyl group from a second CDP-diacylglycerol to PG. It requires a divalent metal cation cofactor.

Reactions among these elements
1. Cytidine triphosphate + PA(22:6(4Z,7Z,10Z,13Z,16Z,19Z)/16:0) => Pyrophosphate + CDP-DG(22:6(4Z,7Z,10Z,13Z,16Z,19Z)/16:0); enzyme: Phosphatidate cytidylyltransferase 2 (Cds2)
2. Dihydroxyacetone phosphate + NADH => Glycerol 3-phosphate + NAD; enzyme: Glycerol-3-phosphate dehydrogenase [NAD(+)], cytoplasmic (Gpd1)
3. CDP-DG(22:6(4Z,7Z,10Z,13Z,16Z,19Z)/16:0) + Glycerol 3-phosphate => PGP(22:6(4Z,7Z,10Z,13Z,16Z,19Z)/16:0) + Cytidine monophosphate; enzyme: CDP-diacylglycerol--glycerol-3-phosphate 3-phosphatidyltransferase, mitochondrial (Pgs1)
4. Docosahexaenoyl-CoA + Glycerol 3-phosphate => Coenzyme A + LysoPA(22:6(4Z,7Z,10Z,13Z,16Z,19Z)/0:0); enzyme: Glycerol-3-phosphate acyltransferase (Gpam)

Proteins
Glycerol-3-phosphate dehydrogenase [NAD(+)], cytoplasmic (Gpd1, P13707); Glycerol-3-phosphate dehydrogenase [NAD(+)], cytoplasmic (Gpd1, Q5DTS5); 1-Acyl-sn-glycerol-3-phosphate acyltransferase epsilon (Agpat5, Q9D1E8); 1-acyl-sn-glycerol-3-phosphate acyltransferase epsilon (Agpat5, Q8CGN6); Phosphatidate cytidylyltransferase 2 (Cds2, Q99L43); Phosphatidate cytidylyltransferase 2 (Cds2, Q6NSU1); CDP-diacylglycerol--glycerol-3-phosphate 3-phosphatidyltransferase, mitochondrial (Pgs1, Q8BHF7); CDP-diacylglycerol--glycerol-3-phosphate 3-phosphatidyltransferase, mitochondrial (Pgs1, Q8R4R7); Phosphatidylglycerophosphatase and protein-tyrosine phosphatase 1 (Ptpmt1, Q66GT5); Phosphatidylglycerophosphatase and protein-tyrosine phosphatase 1 (Ptpmt1, Q9D622); Glycerol-3-phosphate acyltransferase; Cardiolipin synthase

Genes in the diagram
Gpam, Crls1

Metabolites
CDP-DG(22:6(4Z,7Z,10Z,13Z,16Z,19Z)/16:0); Coenzyme A; Cytidine monophosphate; Cytidine triphosphate; Dihydroxyacetone phosphate; Docosahexaenoyl-CoA; Glycerol 3-phosphate; Hydrogen Ion; LysoPA(22:6(4Z,7Z,10Z,13Z,16Z,19Z)/0:0); NAD; NADH; PA(22:6(4Z,7Z,10Z,13Z,16Z,19Z)/16:0); PG(16:0/16:0); PGP(22:6(4Z,7Z,10Z,13Z,16Z,19Z)/16:0); Phosphate; Pyrophosphate; Water

References
PMID 3027100, PMID 3755721, PMID 3015943, PMID 1721057, PMID 16682971, PMID 16141072